Zeatin biosynthesis in Staphylococcus aureus (strain Newman)
Subsystem of Path2Models BMID000000141319, a genome-scale metabolic model of Staphylococcus aureus (strain Newman). It holds 1 reaction and 1 gene.
The model assigns no subsystems; reactions are grouped by the KEGG pathway of their KEGG reaction, so a group may be only a fragment of its pathway. Arrows are two-way because the pipeline did not curate directions.

1. delta2-isopentenyl-diphosphate:tRNA isopentenyltransferase, EC 2.5.1.75, 2.5.1.8
   Dimethylallyl diphosphate + polynucleotide <=> diphosphate(3-) + tRNA containing 6-isopentenyladenosine  (intracellular)
   Genes: NWMN_1211